One subsystem of Path2Models BMID000000142322, a genome-scale metabolic model of Propionibacterium avidum 44067: 1 reaction and 2 genes.
The model assigns no subsystems; reactions are grouped by the KEGG pathway of their KEGG reaction, so a group may be only a fragment of its pathway. Arrows are two-way because the pipeline did not curate directions.

reaction | equation | compartment | EC | gene rule | PMID
chorismate hydroxymutase | chorismate(2-) <=> isochorismate(2-) | intracellular | 5.4.4.2, 5.4.99.6 | PALO_RS01275 [PALO_01305] or PALO_RS06575 [PALO_06540] | -

Genes: PALO_RS01275, PALO_RS06575

Subsystem: Biosynthesis of siderophore group nonribosomal peptides